Fatty acid elongation (even-chain) in Homo sapiens
Subsystem of Generic genome-scale metabolic model of Homo sapiens (WalhoutLab/eFPA), a genome-scale metabolic model of Homo sapiens. It holds 20 reactions and 15 genes.

reaction | equation | compartment | EC | gene rule | PMID
HMR_2190: Very-Long-Chain 3-Oxoacyl Coenzyme A Synthase | H+ + malonyl-CoA + palmitoyl-CoA → 3-oxooctadecanoyl-CoA + CO2 + CoA | cytosol | 2.3.1.199 | ELOVL5 or ELOVL1 or ELOVL4 or ELOVL3 or ELOVL7 or ELOVL6 or ELOVL2 | 16564093, 19505953, 17583696, 12032166, 11567032
HMR_2191 | 3-oxooctadecanoyl-CoA + H+ + NADPH → 3-hydroxyoctadecanoyl-CoA + NADP+ | cytosol | 1.1.1.330 | HSD17B12 | 10479480, 12482854
HMR_2193: Very-Long-Chain (3R)-3-Hydroxyacyl Coenzyme A Dehydratase | 3-hydroxyoctadecanoyl-CoA → (2E)-octadecenoyl-CoA + H2O | cytosol | 4.2.1.134 | HACD3 or HIGD2A or HACD1 or HACD4 or HACD2 | 16564093, 4379659
HMR_2194 | (2E)-octadecenoyl-CoA + H+ + NADPH → NADP+ + stearoyl-CoA | cytosol | 1.3.1.93 | TECR or TECRL | 12482854, 10479480
HMR_2201 | H+ + malonyl-CoA + stearoyl-CoA → 3-oxoeicosanoyl-CoA + CO2 + CoA | cytosol | 2.3.1.199 | ELOVL5 or ELOVL1 or ELOVL4 or ELOVL3 or ELOVL7 or ELOVL6 or ELOVL2 | 10479480
HMR_2202 | 3-oxoeicosanoyl-CoA + H+ + NADPH → 3-hydroxyeicosanoyl-CoA + NADP+ | cytosol | 1.1.1.330 | HSD17B12 | 10479480
HMR_2203 | 3-hydroxyeicosanoyl-CoA → (2E)-eicosenoyl-CoA + H2O | cytosol | 4.2.1.134 | HACD3 or HIGD2A or HACD1 or HACD4 or HACD2 | 10479480
HMR_2204 | (2E)-eicosenoyl-CoA + H+ + NADPH → eicosanoyl-CoA + NADP+ | cytosol | 1.3.1.93 | TECR or TECRL | 10479480
HMR_2205 | eicosanoyl-CoA + H+ + malonyl-CoA → 3-oxodocosanoyl-CoA + CO2 + CoA | cytosol | 2.3.1.199 | ELOVL5 or ELOVL1 or ELOVL4 or ELOVL3 or ELOVL7 or ELOVL6 or ELOVL2 | 10479480, 19826053
HMR_2208 | 3-oxodocosanoyl-CoA + H+ + NADPH → 3-hydroxydocosanoyl-CoA + NADP+ | cytosol | 1.1.1.330 | HSD17B12 | 10479480
HMR_2209 | 3-hydroxydocosanoyl-CoA → (2E)-docosenoyl-CoA + H2O | cytosol | 4.2.1.134 | HACD3 or HIGD2A or HACD1 or HACD4 or HACD2 | 10479480
HMR_2210: Very-Long-Chain Enoyl Coenzyme A Reductase | (2E)-docosenoyl-CoA + H+ + NADPH → docosanoyl-CoA + NADP+ | cytosol | 1.3.1.93 | TECR or TECRL | 10479480
HMR_2211: Very-Long-Chain 3-Oxoacyl Coenzyme A Synthase | docosanoyl-CoA + H+ + malonyl-CoA → 3-oxotetracosanoyl-CoA + CO2 + CoA | cytosol | 2.3.1.199 | ELOVL5 or ELOVL1 or ELOVL4 or ELOVL3 or ELOVL7 or ELOVL6 or ELOVL2 | 10479480
HMR_2212 | 3-oxotetracosanoyl-CoA + H+ + NADPH → 3-hydroxytetracosanoyl-CoA + NADP+ | cytosol | 1.1.1.330 | HSD17B12 | 10479480
HMR_2213 | 3-hydroxytetracosanoyl-CoA → (2E)-tetracosenoyl-CoA + H2O | cytosol | 4.2.1.134 | HACD3 or HIGD2A or HACD1 or HACD4 or HACD2 | 10479480
HMR_2214 | (2E)-tetracosenoyl-CoA + H+ + NADPH → NADP+ + tetracosanoyl-CoA | cytosol | 1.3.1.93 | TECR or TECRL | 10479480
HMR_2215: Very-Long-Chain 3-Oxoacyl Coenzyme A Synthase | H+ + malonyl-CoA + tetracosanoyl-CoA → 3-oxohexacosanoyl-CoA + CO2 + CoA | cytosol | 2.3.1.199 | ELOVL5 or ELOVL1 or ELOVL4 or ELOVL3 or ELOVL7 or ELOVL6 or ELOVL2 | 18728184, 16036915
HMR_2217: Very-Long-Chain 3-Oxoacyl Coenzyme A Reductase | 3-oxohexacosanoyl-CoA + H+ + NADPH → 3-hydroxyhexacosanoyl-CoA + NADP+ | cytosol | 1.1.1.330 | HSD17B12 | -
HMR_2218: Very-Long-Chain (3R)-3-Hydroxyacyl Coenzyme A Dehydratase | 3-hydroxyhexacosanoyl-CoA → (2E)-hexacosenoyl-CoA + H2O | cytosol | 4.2.1.134 | HACD3 or HIGD2A or HACD1 or HACD4 or HACD2 | -
HMR_2219: Very-Long-Chain Enoyl Coenzyme A Reductase | (2E)-hexacosenoyl-CoA + H+ + NADPH → hexacosanoyl-CoA + NADP+ | cytosol | 1.3.1.93 | TECR or TECRL | -